One subsystem of 178339.10 (emmamglass/ProbioticsAndWomensHealth), a genome-scale metabolic model of Pauljensenia hongkongensis: 3 reactions and 1 gene.
The model file names no subsystems; reactions are grouped by the subsystem or pathway that their identifiers have in BiGG, VMH, KEGG or MetaCyc, so a group may be only a fragment of its pathway.
Gene identifiers with a prefix, such as pcay:FRD00_09620, appear to be sequence matches in KEGG and can belong to other species.

reaction | equation | compartment | EC | gene rule | PMID
3Alpha,7Alpha,24-Trihydroxy-5Beta-Cholestanoyl-Coa Hydro-Lyase [3Alpha,7Alpha-Dihydroxy-5Beta-Cholest-24-Enoyl-Coa-Forming] | 3alpha,7alpha-Dihydroxy-5beta-cholest-24-enoyl-CoA + H2O ⇌ 3alpha,7alpha,24-Trihydroxy-5beta-cholestanoyl-CoA | cytosol | 4.2.1.107 | pcay:FRD00_09620 | -
(24R,25R)-3alpha,7alpha,12alpha,24-tetrahydroxy-5beta-cholestanoyl-CoA hydro-lyase | (24R,25R)-3alpha,7alpha,12alpha,24-Tetrahydroxy-5beta-cholestan-26- oyl-CoA ⇌ 3alpha,7alpha,12alpha-Trihydroxy-5beta-cholest-24-enoyl-CoA + H2O | cytosol | 4.2.1.107 | pcay:FRD00_09620 | -
3alpha,7alpha,12alpha,24-tetrahydroxy-5beta-cholestanoyl-CoA:NAD+ oxidoreductase | NAD + (24R,25R)-3alpha,7alpha,12alpha,24-Tetrahydroxy-5beta-cholestan-26- oyl-CoA ⇌ 3alpha,7alpha,12alpha-Trihydroxy-5beta-24-oxocholestanoyl-CoA + NADH + H+ | cytosol | 1.1.1.35 | pcay:FRD00_09620 | -

Subsystem: Primary bile acid biosynthesis